EMBL GEMs Bacillus megaterium MSP20 1: genome-scale metabolic model of Bacillus megaterium MSP20 1
Built automatically with CarveMe from the RefSeq genome (Machado et al. 2018, PMID 30192979).

The model has 1535 reactions, 1063 metabolites and 836 genes. Metabolites by compartment: cytosol 716, extracellular space 186, periplasm 161.
The model file names no subsystems; reactions are grouped by the subsystem or pathway that their identifiers have in BiGG, VMH, KEGG or MetaCyc, so a group may be only a fragment of its pathway.

Subsystems (reactions, genes):
- Exchange and demand reactions: 186, 0
- Nucleotide Salvage Pathway: 98, 51
- Cofactor and Prosthetic Group Biosynthesis: 96, 92
- Transport, Inner Membrane: 88, 47
- Transport: 88, 111
- Glycerophospholipid metabolism: 86, 16
- Alternate Carbon Metabolism: 83, 76
- Cell Envelope Biosynthesis: 82, 36
- Transport, Outer Membrane Porin: 76, 3
- Transport, extracellular: 52, 39
- Membrane Lipid Metabolism: 39, 19
- Inorganic Ion Transport and Metabolism: 32, 13
- Reactions with no subsystem: 26, 20
- Arginine and proline metabolism: 25, 25
- Murein Recycling: 24, 10
- Amino acids and related molecules: 20, 17
- Tyrosine, Tryptophan, and Phenylalanine Metabolism: 20, 19
- Valine, leucine, and isoleucine metabolism: 19, 16
- Glycolysis / Gluconeogenesis: 19, 26
- Purine and Pyrimidine Biosynthesis: 18, 19
- Methionine Metabolism: 16, 11
- Carbohydrates and related molecules: 16, 17
- Citric Acid Cycle: 14, 18
- Histidine metabolism: 14, 14
- Transport, Outer Membrane: 13, 2
- Cysteine Metabolism: 13, 19
- Murein Biosynthesis: 12, 8
- Threonine and Lysine Metabolism: 12, 15
- Pentose phosphate pathway: 10, 11
- Pyruvate metabolism: 9, 9
- Nucleotides and nucleic acids: 9, 7
- Folate Metabolism: 9, 10
- 4 hydroxyphenylacetate catabolism: 8, 6
- Glycine and Serine Metabolism: 8, 10
- Oxidative Phosphorylation: 8, 13
- Alanine and Aspartate Metabolism: 7, 10
- Valine, leucine and isoleucine degradation: 7, 9
- Anaplerotic Reactions: 7, 7
- Lipids: 6, 7
- Sterol Biosynthesis: 6, 3
- Vitamins and Cofactor Biosynthesis: 5, 3
- Methylglyoxal Metabolism: 5, 6
- Pyrimidine metabolism: 5, 4
- Glyoxylate and dicarboxylate metabolism: 5, 7
- NAD Metabolism: 5, 4
- Nitrogen metabolism: 5, 1
- Nucleotide Metabolism: 4, 4
- Amino Acid Metabolism: 4, 4
- Butanoate metabolism: 4, 5
- Coenzymes and prosthetic groups: 4, 3
- Membrane bioenergetics: 4, 10
- Purine metabolism: 4, 4
- Glutamate metabolism: 4, 5
- Lipopolysaccharide Biosynthesis / Recycling: 4, 0
- Glycolysis: 3, 1
- Fatty Acid Degradation: 3, 8
- TCA cycle: 3, 5
- Glycerolipid metabolism: 3, 7
- Sulfur metabolism: 3, 2
- Fatty acid activation: 3, 3
- Fatty Acid Metabolism: 3, 0
- Phosphate and sulfur: 3, 2
- Galactose metabolism: 3, 1
- Glyoxylate Metabolism: 3, 2
- 1 2 Propanediol Catabolism: 2, 1
- PHAs Metabolism: 2, 1
- Propanoate metabolism: 2, 4
- Nucleotides: 2, 2
- Glycine, serine and threonine metabolism: 2, 4
- Alternate Carbon and Nitrogen source, Amines and Polyamines Metabolism: 2, 2
- Starch and sucrose metabolism: 2, 2
- Aromatic Compound degradation: 2, 1
- Folate biosynthesis: 2, 2
- Riboflavin metabolism: 2, 3
- Central Metabolism: 2, 4
- Biomass and maintenance functions: 2, 3
- Ubiquinone and other terpenoid-quinone biosynthesis: 1, 1
- Benzoate degradation: 1, 2
- Urea cycle and metabolism of amino groups: 1, 1
- Alternate Carbon, Butanediol Metabolism: 1, 3
- Purine metabolism (De novo): 1, 2
- Stickland Reaction: 1, 1
- Redox Metabolism: 1, 2
- Starch metabolism: 1, 1
- ATP-driven transport: 1, 3
- Cellulose Metabolism: 1, 0
- Other function: 1, 1
- Other Amino Acid Metabolism: 1, 2
- Secondary transporters: 1, 0
- Fatty acid synthesis: 1, 0
- Fructose and mannose metabolism: 1, 3
- Methane metabolism: 1, 2
- One carbon pool by folate: 1, 2
- Glycogen Metabolism: 1, 1
- Glutathione metabolism: 1, 1
- Tyrosine metabolism: 1, 2
- Terpenoid backbone biosynthesis: 1, 1
- Energy Metabolism: 1, 0
- Channel-type facilitator: 1, 6
- Polyprenyl Metabolism: 1, 0
- Inositol phosphate metabolism: 1, 0
- Inositol Metabolism: 1, 1
- Other: 1, 0
- Photorespiration/Glyoxylate Degredation: 1, 1
- Aromatic Acid Breakdown: 1, 1
- Putative Transporters: 1, 1
- Calvin cycle/Pentose phosphate pathway: 1, 1
- Carbon fixation: 1, 0
- Alanine, aspartate and glutamate metabolism: 1, 1
- SUCC transport: 1, 1
- Cofactor and Prosthetic Group Metabolism: 1, 5
- Thiamine metabolism: 1, 1
- Tryptophan metabolism: 1, 2
- Aminosugar metabolism: 1, 3

Biomass reaction Biomass reaction: 0.000215957 10-Formyltetrahydrofolate + 0.497466 L-Alanine + 0.000215957 S-Adenosyl-L-methionine + 0.286451 L-Arginine + 0.233442 L-Asparagine + 0.233442 L-Aspartate + 52.4155 ATP + 0.00504062 Calcium + 0.00504062 Chloride + 0.000557809 Coenzyme A + 9.68419e-05 Co2+ + 0.129292 CTP + 0.000686609 Cu2+ + 0.0886878 L-Cysteine + 0.0253397 DATP + 0.0261638 DCTP + 0.0261638 DGTP + 0.0253397 DTTP + 0.000215957 Flavin adenine dinucleotide oxidized + 0.00650293 Fe2+ + 0.00756142 Fe3+ + 0.254849 L-Glutamine + 0.254849 L-Glutamate + 0.59329 Glycine + 0.208303 GTP + 47.0666 H2O + 0.0917461 L-Histidine + 0.281354 L-Isoleucine + 0.189029 Potassium + 0.436303 L-Leucine + 0.332324 L-Lysine + 0.148832 L-Methionine + 0.00840103 Magnesium + 0.000215957 5,10-Methylenetetrahydrofolate + 0.000669178 Mn2+ + 9.68419e-05 Menaquinol 8 + 0.00177318 Nicotinamide adenine dinucleotide + 0.000432883 Nicotinamide adenine dinucleotide phosphate + 0.179414 L-Phenylalanine + 0.214074 L-Proline + 0.000215957 Pyridoxal 5'-phosphate + 0.000215957 Riboflavin + 0.208977 L-Serine + 0.004201 Sulfate + 0.000215957 5,6,7,8-Tetrahydrofolate + 0.000215957 Thiamine diphosphate + 0.245675 L-Threonine + 0.0550478 L-Tryptophan + 0.133541 L-Tyrosine + 0.0968419 Undecaprenyl-diphospho-N-acetylmuramoyl-(N-acetylglucosamine)-L-ala-D-glu-meso-2,6-diaminopimeloyl-D-ala-D-ala + 0.139553 UTP + 0.409798 L-Valine + 0.000330231 Zinc => 52.2462 ADP + 52.2462 H+ + 52.242 Phosphate + 0.749462 Diphosphate